One subsystem of EMBL GEMs Bacteroides cellulosilyticus WH2, a genome-scale metabolic model of Bacteroides cellulosilyticus WH2: 22 reactions and 13 genes.
The model file names no subsystems; reactions are grouped by the subsystem or pathway that their identifiers have in BiGG, VMH, KEGG or MetaCyc, so a group may be only a fragment of its pathway.

1. Arsenate reductase, EC 1.20.4.1
   Arsenate + 2 Reduced glutathione → Arsenite + Oxidized glutathione + H2O  (cytosol)

2. Calcium / sodium antiporter (1:1)
   Calcium [cytosol] + Sodium [periplasm] ⇌ Sodium [cytosol] + Calcium [periplasm]
   Genes: WP_026367036.1

3. Cadmium (+2) transport in via permease (no H+)
   Cadmium [periplasm] → Cadmium [cytosol]

4. Chloride transport out via proton antiport (2:1) (periplasm)
   H+ [cytosol] + 2 Chloride [periplasm] → 2 Chloride [cytosol] + H+ [periplasm]
   Genes: INE78_RS09340 [WP_007210121_1] or INE78_RS22415 [WP_007213237_1]

5. Copper transport in via permease (no H+)
   Cu2+ [periplasm] → Cu2+ [cytosol]

6. Iron (II) transport via ABC system (periplasm)
   ATP [cytosol] + H2O [cytosol] + Fe2+ [periplasm] → ADP [cytosol] + Fe2+ [cytosol] + H+ [cytosol] + Phosphate [cytosol]
   Genes: era [WP_007210035_1]

7. Fe-enterobactin transport via ABC system (periplasm), EC 3.6.3.34
   ATP [cytosol] + H2O [cytosol] + Fe-enterobactin [periplasm] → ADP [cytosol] + Fe-enterobactin [cytosol] + H+ [cytosol] + Phosphate [cytosol]

8. Fe-enterobactin reduction (Fe(III)-unloading)
   2 Fe-enterobactin + Reduced FMN → 2 Enterochelin + 2 Fe2+ + FMN + 2 H+  (cytosol)

9. Enterochelin transport (secretion periplasm)
   Enterochelin [periplasm] + H+ [periplasm] → H+ [cytosol] + Enterochelin [extracellular space]

10. Magnesium (Mg+2) ABC transporter (ubtake, periplasm), EC 3.6.3.2
   ATP [cytosol] + H2O [cytosol] + Magnesium [periplasm] → ADP [cytosol] + H+ [cytosol] + Magnesium [cytosol] + Phosphate [cytosol]
   Genes: WP_007213072.1 or WP_081679836.1

11. Nitrious oxide transport (diffusion)
   Nitrous oxide [periplasm] ⇌ Nitrous oxide [cytosol]
   Genes: none (spontaneous)

12. Sodium transport out via proton antiport (cytoplasm to periplasm)
   Sodium [cytosol] + H+ [periplasm] → H+ [cytosol] + Sodium [periplasm]
   Genes: WP_007210690.1 or INE78_RS18775 [WP_007218583_1] or WP_029427281.1

13. Ammonia reversible transport (periplasm)
   Ammonium [periplasm] ⇌ Ammonium [cytosol]
   Genes: none (spontaneous)

14. Nickel transport via ABC system (uptake, periplasm), EC 3.6.3.24
   ATP [cytosol] + H2O [cytosol] + Nickel [periplasm] → ADP [cytosol] + H+ [cytosol] + Nickel [cytosol] + Phosphate [cytosol]
   Genes: WP_081679836.1

15. Phosphate reversible transport via symport (periplasm)
   H+ [periplasm] + Phosphate [periplasm] ⇌ H+ [cytosol] + Phosphate [cytosol]
   Genes: WP_007217446.1

16. Salmochelin S4 Fe III transport via ABC system periplasm
   ATP [cytosol] + H2O [cytosol] + Salmochelin-S4-Fe-III [periplasm] → ADP [cytosol] + H+ [cytosol] + Phosphate [cytosol] + Salmochelin-S4-Fe-III [cytosol]

17. Salmochelin S4 Fe III reduction Fe III unloading
   Reduced FMN + 2 Salmochelin-S4-Fe-III → 2 Fe2+ + FMN + 2 H+ + 2 Salmochelin-S4  (cytosol)

18. Salmochelin S4 transport secretion periplasm
   H+ [periplasm] + Salmochelin-S4 [periplasm] → H+ [cytosol] + Salmochelin-S4 [extracellular space]

19. Sulfate transport in via proton symport (periplasm to cytoplasm)
   H+ [periplasm] + Sulfate [periplasm] → H+ [cytosol] + Sulfate [cytosol]

20. Zinc (Zn+2) ABC transporter, efflux (periplasm), EC 3.6.3.5
   ATP [cytosol] + H2O [cytosol] + Zinc [cytosol] → ADP [cytosol] + H+ [cytosol] + Phosphate [cytosol] + Zinc [periplasm]
   Genes: WP_029427613.1

21. Potassium transport in via proton symport (periplasm)
   H+ [periplasm] + Potassium [periplasm] → H+ [cytosol] + Potassium [cytosol]
   Genes: WP_007212463.1

22. Potassium transport out via proton antiport (periplasm)
   Potassium [cytosol] + H+ [periplasm] → H+ [cytosol] + Potassium [periplasm]
   Genes: INE78_RS23140 [WP_007213176_1] or WP_029427281.1

Subsystem: Inorganic Ion Transport and Metabolism